One subsystem of LPL_RA1 (Devlin-Moyer/macaw), a genome-scale metabolic model of Lactiplantibacillus plantarum WCFS1: 18 reactions and 22 genes.

1. N2-Acetyl-L-ornithine amidohydrolase, EC 3.5.1.14, 3.5.1.16
   H2O + N-Acetylornithine <=> Acetate + L-Ornithine  (system)
   Genes: lp_2855 or lp_1923

2. N-acetyl-L-citrulline amidohydrolase, EC 3.5.1.16
   H2O + N-Acetyl-L-citrulline <=> Acetate + L-Citrulline  (system)
   Genes: lp_2855 or lp_1923

3. Carbamoyl-phosphate:L-ornithine carbamoyltransferase, EC 2.1.3.3
   L-Ornithine + Carbamoyl phosphate <=> Orthophosphate + L-Citrulline  (system)
   Genes: lp_0532

4. L-Citrulline:L-aspartate ligase (AMP-forming), EC 6.3.4.5
   ATP + L-Aspartate + L-Citrulline <=> Diphosphate + AMP + N-(L-Arginino)succinate  (system)
   Genes: lp_0775

5. 2-(Nomega-L-arginino)succinate arginine-lyase (fumarate-forming), EC 4.3.2.1
   N-(L-Arginino)succinate <=> L-Arginine + Fumarate  (system)
   Genes: lp_0776

6. N2-Acetyl-L-ornithine:L-glutamate N-acetyltransferase, EC 2.3.1.35
   L-Glutamate + N-Acetylornithine <=> L-Ornithine + N-Acetyl-L-glutamate  (system)
   Genes: lp_0529

7. LysW-L-ornithine carboxypeptidase
   H2O + LysW-L-ornithine <=> L-Ornithine + alpha-Aminoadipate carrier protein LysW  (system)
   Genes: lp_0488

8. acetyl-CoA:L-glutamate N-acetyltransferase, EC 2.3.1.1
   Acetyl-CoA + L-Glutamate <=> CoA + N-Acetyl-L-glutamate  (system)
   Genes: lp_0529 or lp_0776

9. ATP:N-acetyl-L-glutamate 5-phosphotransferase, EC 2.7.2.8
   ATP + N-Acetyl-L-glutamate <=> ADP + N-Acetyl-L-glutamate 5-phosphate  (system)
   Genes: lp_0530

10. N-acetyl-L-glutamate-5-semialdehyde:NADP+ 5-oxidoreductase (phosphrylating), EC 1.2.1.38
   NADP+ + Orthophosphate + N-Acetyl-L-glutamate 5-semialdehyde <=> NADPH + H+ + N-Acetyl-L-glutamate 5-phosphate  (system)
   Genes: lp_0528 or lp_0487

11. Urea:carbon-dioxide ligase (ADP-forming), EC 6.3.4.6
   ATP + Urea + HCO3- <=> ADP + Orthophosphate + Urea-1-carboxylate  (system)
   Genes: lp_0590

12. LysW-L-glutamate-5-semialdehyde:NADP+ 5-oxidoreductase (phosphorylating), EC 1.2.1.-
   NADPH + H+ + LysW-L-glutamyl 5-phosphate <=> NADP+ + Orthophosphate + LysW-L-glutamate 5-semialdehyde  (system)
   Genes: lp_0487

13. LysW-L-ornithine:2-oxoglutarate 5-aminotransferase, EC 2.6.1.-
   L-Glutamate + LysW-L-glutamate 5-semialdehyde <=> 2-Oxoglutarate + LysW-L-ornithine  (system)
   Genes: lp_0531

14. L-Glutamate:NADP+ oxidoreductase (deaminating), EC 1.4.1.3, 1.4.1.4, 1.4.1.13
   H2O + NADP+ + L-Glutamate <=> NADPH + Ammonia + 2-Oxoglutarate + H+  (system)
   Genes: lp_1169

15. L-Aspartate:2-oxoglutarate aminotransferase, EC 2.6.1.1
   2-Oxoglutarate + L-Aspartate <=> L-Glutamate + Oxaloacetate  (system)
   Genes: lp_1739 or lp_1410

16. L-Glutamate:ammonia ligase (ADP-forming), EC 6.3.1.2
   ATP + Ammonia + L-Glutamate <=> ADP + Orthophosphate + L-Glutamine  (system)
   Genes: lp_1581

17. L-glutamine amidohydrolase, EC 1.4.1.13, 1.4.7.1, 3.5.1.2, 3.5.1.38
   H2O + L-Glutamine <=> Ammonia + L-Glutamate  (system)
   Genes: lp_2700 or lp_0526 or lp_1784 or lp_2701 or lp_0527 or lp_1783

18. N2-Acetyl-L-ornithine:2-oxoglutarate aminotransferase, EC 2.6.1.11
   2-Oxoglutarate + N-Acetylornithine <=> L-Glutamate + N-Acetyl-L-glutamate 5-semialdehyde  (system)
   Genes: lp_0531

Subsystem: Arginine biosynthesis